One subsystem of AGORA2 Klebsiella pneumoniae UHKPC81, a genome-scale metabolic model of Klebsiella pneumoniae UHKPC81, version 2.01: 5 reactions and 7 genes.
Reactions are grouped by the subsystem they have in other AGORA2 strains.

reaction | equation | compartment | EC | gene rule | PMID
GD1b synthase | CMP-N-acetyl-beta-neuraminate(2-) + ganglioside GM1 ⇌ CMP + GD1b + H+ | cytoplasm | - | WP_004144656.1 or HK36_RS06310 | -
GD2 synthase | N-Acetyl-D-galactosaminyl-1,4-beta-N-acetylneuraminyl-2,3-alpha-D- galactosyl-1,4-beta-D-glucosylceramide + CMP-N-acetyl-beta-neuraminate(2-) ⇌ CMP + GD2 + H+ | cytoplasm | - | HK36_RS06310 or WP_004144656.1 | -
GQ1 synthase | CMP-N-acetyl-beta-neuraminate(2-) + GT1a ⇌ CMP + GQ1 + H+ | cytoplasm | - | WP_004144656.1 or HK36_RS06310 | -
GT1b synthase | CMP-N-acetyl-beta-neuraminate(2-) + N-acetylneuraminosyl-D-galactosyl-N-acetyl-D-galactosaminyl-(N-acetylneuraminosyl)-D-galactosyl-D-glucosylceramide dianion ⇌ CMP + GT1b + H+ | cytoplasm | - | WP_004144656.1 or HK36_RS06310 | -
Sialidase, Cytosol (Neu2) | GT1b + H2O → N-acetylneuraminate + GD1b | cytoplasm | - | HK36_RS21005 or WP_004174521.1 or WP_002912825.1 or HK36_RS10555 or HK36_RS14440 | -

Subsystem: O-glycan degradation